Gut microbiome atlas model msp_0060: Folate biosynthesis
Organism: Lachnospiraceae bacterium CIM:MAG 844 / Firmicutes bacterium CAG:95 (metagenomic species pangenome msp_0060)
12 reactions.
The model file names no subsystems; reactions are grouped by the subsystem or pathway that their identifiers have in BiGG, VMH, KEGG or MetaCyc, so a group may be only a fragment of its pathway.

reaction | equation | compartment | EC | gene rule | PMID
GTP 7,8-8,9-dihydrolase | H2O + GTP -> Formamidopyrimidine nucleoside triphosphate | cytosol | 3.5.4.16 | - | -
Formamidopyrimidine nucleoside triphosphate 7,8-8,9-dihydrolase | H2O + Formamidopyrimidine nucleoside triphosphate <-> Formate + H+ + 2,5-Diaminopyrimidine nucleoside triphosphate | cytosol | 3.5.4.16 | - | -
GTP 7,8-8,9-dihydrolase | 2,5-Diaminopyrimidine nucleoside triphosphate <-> 2,5-Diamino-6-(5'-triphosphoryl-3',4'-trihydroxy-2'-oxopentyl)- amino-4-oxopyrimidine | cytosol | 3.5.4.16, 6.-.-.- | - | -
2-Amino-4-hydroxy-6-(erythro-1,2,3-trihydroxypropyl) | 2,5-Diamino-6-(5'-triphosphoryl-3',4'-trihydroxy-2'-oxopentyl)- amino-4-oxopyrimidine -> H2O + 7,8-Dihydroneopterin 3'-triphosphate | cytosol | 3.5.4.16 | - | -
2-Amino-4-hydroxy-6-(erythro-1,2,3-trihydroxypropyl) | 3 H2O + 7,8-Dihydroneopterin 3'-triphosphate -> 3 Phosphate + 3 H+ + Dihydroneopterin | cytosol | 3.1.3.1 | - | -
2-Amino-4-hydroxy-6-(D-erythro-1,2,3-trihydroxypropyl)-7,8- | Dihydroneopterin <-> Glycolaldehyde + 6-hydroxymethyl dihydropterin | cytosol | 4.1.2.25 | - | -
2-Amino-4-hydroxy-6-hydroxymethyl-7,8-dihydropteridine:4- | ABEE + 6-hydroxymethyl dihydropterin -> H2O + Dihydropteroate | cytosol | 2.5.1.15 | - | -
7,8-dihydropteroate:L-glutamate ligase (ADP-forming) | ATP + L-Glutamate + Dihydropteroate -> ADP + Phosphate + H+ + Dihydrofolate | cytosol | 6.3.2.12, 6.3.2.17 | - | -
ATP:2-amino-4-hydroxy-6-hydroxymethyl-7,8-dihydropteridine | ATP + 6-hydroxymethyl dihydropterin -> AMP + 2-Amino-4-hydroxy-6-hydroxymethyl-7-8-dihydropteridinediphosphate | cytosol | 2.7.6.3 | - | -
2-Amino-4-hydroxy-6-hydroxymethyl-7,8-dihydropteridine- | ABEE + 2-Amino-4-hydroxy-6-hydroxymethyl-7-8-dihydropteridinediphosphate -> PPi + Dihydropteroate | cytosol | 2.5.1.15 | - | -
chorismate:L-glutamine aminotransferase | L-Glutamine + Chorismate -> L-Glutamate + ADC | cytosol | 2.6.1.85 | - | -
Tetrahydrofolate:L-glutamate gamma-ligase (ADP-forming) | ATP + L-Glutamate + Tetrahydrofolate -> ADP + Phosphate + H+ + THF-L-glutamate | cytosol | 6.3.2.17 | - | -